Cardiolipin Biosynthesis CL(16:1(9Z)/18:0/16:1(9Z)/18:1(11Z)) (SMP0077803, PW078819)

Organism: Bos taurus
Category: Metabolic

Summary:
Cardiolipin (CL) is an important component of the inner mitochondrial membrane where it constitutes about 20% of the total lipid composition. It is essential for the optimal function of numerous enzymes that are involved in mitochondrial energy metabolism. (Wikipedia) Cardiolipin biosynthesis occurs mainly in the mitochondria, but there also exists an alternative synthesis route for CDP-diacylglycerol that takes place in the endoplasmic reticulum. This second route may supplement this pathway. All membrane-localized enzymes are coloured dark green in the image. First, dihydroxyacetone phosphate (or glycerone phosphate) from glycolysis is used by the cytosolic enzyme glycerol-3-phosphate dehydrogenase [NAD(+)] to synthesize sn-glycerol 3-phosphate. Second, the mitochondrial outer membrane enzyme glycerol-3-phosphate acyltransferase esterifies an acyl-group to the sn-1 position of sn-glycerol 3-phosphate to form 1-acyl-sn-glycerol 3-phosphate (lysophosphatidic acid or LPA). Third, the enzyme 1-acyl-sn-glycerol-3-phosphate acyltransferase converts LPA into phosphatidic acid (PA or 1,2-diacyl-sn-glycerol 3-phosphate) by esterifying an acyl-group to the sn-2 position of the glycerol backbone. PA is then transferred to the inner mitochondrial membrane to continue cardiolipin synthesis. Fourth, magnesium-dependent phosphatidate cytidylyltransferase catalyzes the conversion of PA into CDP-diacylglycerol. Fifth, CDP-diacylglycerol--glycerol-3-phosphate 3-phosphatidyltransferase synthesizes phosphatidylglycerophosphate (PGP). Sixth, phosphatidylglycerophosphatase and protein-tyrosine phosphatase dephosphorylates PGP to form phosphatidylglycerol (PG). Last, cardiolipin synthase catalyzes the synthesis of cardiolipin by transferring a phosphatidyl group from a second CDP-diacylglycerol to PG. It requires a divalent metal cation cofactor.

Proteins:
Glycerol-3-phosphate dehydrogenase [NAD(+)], cytoplasmic (GPD1, Q5EA88); Phosphatidate cytidylyltransferase 2 (CDS2, A0JNC1); Dihydroxyacetone phosphate acyltransferase (GNPAT, A4IF87); CDP-diacylglycerol--glycerol-3-phosphate 3-phosphatidyltransferase, mitochondrial (PGS1, Q2KJ28); CRLS1 protein (CRLS1, A5PJS7); Protein tyrosine phosphatase, mitochondrial 1 (PTPMT1, Q2NKZ7); 1-acyl-sn-glycerol-3-phosphate acyltransferase delta (AGPAT4, Q5E9R2)

Metabolites:
CDP-DG(16:1(9Z)/18:0); CDP-DG(16:1(9Z)/18:1(11Z)); CL(16:1(9Z)/18:0/16:1(9Z)/18:1(11Z)); Coenzyme A; Cytidine monophosphate; Cytidine triphosphate; Dihydroxyacetone phosphate; Glycerol 3-phosphate; Hydrogen Ion; LPA(16:1(9Z)/0:0); NAD; NADH; PA(16:1(9Z)/18:0); PG(16:1(9Z)/18:0); PGP(16:1(9Z)/18:0); Palmitoleyl-CoA; Phosphate; Pyrophosphate; Stearoyl-CoA; Water

Reactions and transport:
1. NADH + Dihydroxyacetone phosphate + Hydrogen Ion => NAD + Glycerol 3-phosphate; catalysed by Glycerol-3-phosphate dehydrogenase [NAD(+)], cytoplasmic (GPD1)
2. Palmitoleyl-CoA + Glycerol 3-phosphate => Coenzyme A + LPA(16:1(9Z)/0:0); catalysed by Dihydroxyacetone phosphate acyltransferase (GNPAT)
3. Stearoyl-CoA + LPA(16:1(9Z)/0:0) => Coenzyme A + PA(16:1(9Z)/18:0); catalysed by 1-acyl-sn-glycerol-3-phosphate acyltransferase delta (AGPAT4)
4. Transport: PA(16:1(9Z)/18:0) [Mitochondrial Outer Membrane] => PA(16:1(9Z)/18:0) [Mitochondrial Inner Membrane]
5. PA(16:1(9Z)/18:0) + Cytidine triphosphate => Pyrophosphate + CDP-DG(16:1(9Z)/18:0); catalysed by Phosphatidate cytidylyltransferase 2 (CDS2); EC 2.7.7.41
6. CDP-DG(16:1(9Z)/18:0) + Glycerol 3-phosphate => PGP(16:1(9Z)/18:0) + Cytidine monophosphate; catalysed by CDP-diacylglycerol--glycerol-3-phosphate 3-phosphatidyltransferase, mitochondrial (PGS1); EC 2.7.8.5
7. PGP(16:1(9Z)/18:0) + Water => PG(16:1(9Z)/18:0) + Phosphate; catalysed by Protein tyrosine phosphatase, mitochondrial 1 (PTPMT1)
8. CDP-DG(16:1(9Z)/18:1(11Z)) + PG(16:1(9Z)/18:0) => Cytidine monophosphate + CL(16:1(9Z)/18:0/16:1(9Z)/18:1(11Z)); catalysed by CRLS1 protein (CRLS1)

Linked pathways:
Glycolysis via Dihydroxyacetone phosphate